SRR9221957.asm1 (Gibbons-Lab/2021_microbiome_course_data): Redox Metabolism
Organism: an organism or community that the file does not name
4 reactions and 4 genes.
The model file names no subsystems; reactions are grouped by the subsystem or pathway that their identifiers have in BiGG, VMH, KEGG or MetaCyc, so a group may be only a fragment of its pathway.

1. Aldehyde dehydrogenase  formaldehyde  NAD (ALDD1), EC 1.2.1.46
   Formaldehyde + H2O + NAD+ -> Formate + 2 H+ + NADH  (cytosol)
   Genes: k79_112_27

2. Nitronate Monooxygenase (NMO)
   Ethanolamine + Reduced FMN + O2 -> Acetaldehyde + FMN C17H19N4O9P + Nitrite + 6 H+  (cytosol)
   Genes: k79_24_84

3. CMCBTFL
   Carboxymycobactin T (R=8 carbon, final carbon is carboxyl group) [cytosol] + Iron (Fe3+) [extracellular space] -> Iron(III) chelated carboxymycobactin T (R=8 carbon, final carbon is carboxyl group) [cytosol]
   Genes: k79_34_15 and k79_55_9

4. CMCBTFU
   Iron(III) chelated carboxymycobactin T (R=8 carbon, final carbon is carboxyl group) -> Carboxymycobactin T (R=8 carbon, final carbon is carboxyl group) + Iron (Fe3+) + H+  (cytosol)
   Genes: k79_34_15 and k79_55_9

Genes: k79_112_27, k79_34_15, k79_55_9, k79_24_84